Entner-Doudoroff pathway II (non-phosphorylative) in Diaphorobacter nitroreducens
Subsystem of Diaphorobacter-nitroreducens (paromita98/RECONSTRUCTION-OF-GENOME-SCALE-METABOLIC-MODEL), a genome-scale metabolic model of Diaphorobacter nitroreducens. It holds 20 reactions and 5 genes.

- H2O + Gluconolactone → H+ + GLCN in the cytosol. D-Glucono-1,5-lactone lactonohydrolase (EC 3.1.1.17), no gene assigned.
- GLCN → H2O + 2-keto-3-deoxygluconate in the cytosol. D-gluconate hydro-lyase (2-dehydro-3-deoxy-D-gluconate-forming) (EC 4.2.1.140, 4.2.1.39), encoded by NZ_CP016278_1_2152162_2150309 or NZ_CP016278_1_2152458_2154098.
- H2O + L-Arabinono-1,5-lactone → H+ + L-Arabinonate in the cytosol. L-Arabinono-1,5-lactone lactonohydrolase (EC 3.1.1.17), no gene assigned.
- H2O + L-Gulonolactone ⇌ H+ + Gulonate in the cytosol. L-Gulono-1,4-lactone lactonohydrolase (EC 3.1.1.17), no gene assigned.
- H2O + 2-Oxepanone → H+ + 6-Hydroxyhexanoate in the cytosol. epsilon-Caprolactone lactonohydrolase (EC 3.1.1.17), no gene assigned.
- 3-Phospho-D-erythronate ⇌ H2O + Phosphoenol-4-deoxy-3-tetrulosonate in the cytosol. 3-Phospho-D-erythronate hydro-lyase (EC 4.2.1.11), encoded by NZ_CP016278_1_2245421_2246704.
- H2O + Dehydroascorbate → 2,3-Dioxo-L-gulonate in the cytosol. L-Dehydroascorbate lactonohydrolase (EC 3.1.1.17), no gene assigned.
- ATP + Glycerate → H+ + ADP + 2-Phospho-D-glycerate in the cytosol. ATP:(R)-glycerate 2-phosphotransferase (EC 2.7.1.165), encoded by NZ_CP016278_1_2099935_2098640.
- 2-Phospho-D-glycerate ⇌ H2O + Phosphoenolpyruvate in the cytosol. 2-phospho-D-glycerate hydro-lyase (phosphoenolpyruvate-forming) (EC 4.2.1.11), encoded by NZ_CP016278_1_2245421_2246704.
- H+ + ADP + Phosphoenolpyruvate → Pyruvate + ATP in the cytosol. ATP:pyruvate 2-O-phosphotransferase (EC 2.7.1.40), encoded by NZ_CP016278_1_3499967_3501376.
- H+ + CO2 + Acetyl-CoA + 2 Reducedferredoxin ⇌ Pyruvate + CoA + 2 Oxidizedferredoxin in the cytosol. pyruvate ferredoxin oxidoreductase (EC 1.2.7.1, 1.2.7.2), no gene assigned.
- 2 H+ + Pyruvate + CoA + FMN → CO2 + Acetyl-CoA + FMNH2 in the cytosol. PDH2 (EC 1.2.7.1, 1.2.7.2), no gene assigned.
- CoA + 2-Oxobutyrate + 2 Oxidizedferredoxin → H+ + CO2 + Propionyl-CoA + 2 Reducedferredoxin in the cytosol. 2-oxobutanoate:ferredoxin 2-oxidoreductase (CoA-propionylating) (EC 1.2.7.1, 1.2.7.2), no gene assigned.
- H+ + Phosphoenolpyruvate + GDP → Pyruvate + GTP in the cytosol. GTP:pyruvate 2-O-phosphotransferase (EC 2.7.1.40), encoded by NZ_CP016278_1_3499967_3501376.
- H+ + Phosphoenolpyruvate + CDP → Pyruvate + CTP in the cytosol. CTP:pyruvate 2-O-phosphotransferase (EC 2.7.1.40), encoded by NZ_CP016278_1_3499967_3501376.
- H+ + UDP + Phosphoenolpyruvate → Pyruvate + UTP in the cytosol. UTP:pyruvate 2-O-phosphotransferase (EC 2.7.1.40), encoded by NZ_CP016278_1_3499967_3501376.
- H+ + Phosphoenolpyruvate + IDP → Pyruvate + ITP in the cytosol. ITP:pyruvate 2-O-phosphotransferase (EC 2.7.1.40), encoded by NZ_CP016278_1_3499967_3501376.
- H+ + Phosphoenolpyruvate + dADP → Pyruvate + dATP in the cytosol. dATP:pyruvate 2-O-phosphotransferase (EC 2.7.1.40), encoded by NZ_CP016278_1_3499967_3501376.
- H+ + Phosphoenolpyruvate + dGDP → Pyruvate + dGTP in the cytosol. dGTP:pyruvate 2-O-phosphotransferase (EC 2.7.1.40), encoded by NZ_CP016278_1_3499967_3501376.
- H+ + Phosphoenolpyruvate + NDP → Pyruvate + NTP in the cytosol. NTP:pyruvate O2-phosphotransferase (EC 2.7.1.40), encoded by NZ_CP016278_1_3499967_3501376.